One subsystem of KBase model GCF_000517605.1, a genome-scale metabolic model of Rhizobium leguminosarum bv. trifolii WSM1689: 20 reactions and 22 genes.
The model file names no subsystems; reactions are grouped by the subsystem or pathway that their identifiers have in BiGG, VMH, KEGG or MetaCyc, so a group may be only a fragment of its pathway.

reaction | equation | compartment | EC | gene rule | PMID
ATP:shikimate 3-phosphotransferase | ATP + Shikimate <-> ADP + H+ + 3-phosphoshikimate | cytosol | 2.7.1.71 | RLEG3_RS19765 | -
Phosphoenolpyruvate:3-phosphoshikimate 5-O-(1-carboxyvinyl)-transferase | Phosphoenolpyruvate + 3-phosphoshikimate <-> Phosphate + 5-O--1-Carboxyvinyl-3-phosphoshikimate | cytosol | 2.5.1.19 | RLEG3_RS03020 and RLEG3_RS21990 | -
5-O-(1-Carboxyvinyl)-3-phosphoshikimate phosphate-lyase (chorismate-forming) | 5-O--1-Carboxyvinyl-3-phosphoshikimate -> Phosphate + Chorismate | cytosol | 4.2.3.5 | RLEG3_RS03325 | -
Chorismate pyruvate-lyase (amino-accepting) | L-Glutamine + Chorismate -> Pyruvate + L-Glutamate + H+ + Anthranilate | cytosol | 4.1.3.27 | RLEG3_RS15380 | -
N-(5-Phospho-D-ribosyl)anthranilate:pyrophosphate phosphoribosyl-transferase | Anthranilate + PRPP -> PPi + H+ + N-5-phosphoribosyl-anthranilate | cytosol | 2.4.2.18 | RLEG3_RS10325 | -
N-(5-Phospho-beta-D-ribosyl)anthranilate ketol-isomerase | N-5-phosphoribosyl-anthranilate <-> 1-(2-carboxyphenylamino)-1-deoxyribulose 5-phosphate | cytosol | 5.3.1.24 | RLEG3_RS21555 | -
1-(2-Carboxyphenylamino)-1-deoxy-D-ribulose-5-phosphate carboxy-lyase(cyclizing) | H+ + 1-(2-carboxyphenylamino)-1-deoxyribulose 5-phosphate -> H2O + CO2 + Indoleglycerol phosphate | cytosol | 4.1.1.48 | RLEG3_RS10330 | -
(1S,2R)-1-C-(indol-3-yl)glycerol 3-phosphate D-glyceraldehyde-3-phosphate-lyase | Indoleglycerol phosphate <-> Glyceraldehyde3-phosphate + indol | cytosol | 4.1.2.8, 4.2.1.20 | RLEG3_RS21560 and RLEG3_RS21565 | -
L-serine hydro-lyase (adding indole; L-tryptophan-forming) | L-Serine + indol -> H2O + L-Tryptophan | cytosol | 4.2.1.122, 4.2.1.20 | RLEG3_RS21560 and RLEG3_RS21565 | -
chorismate pyruvate-lyase (amino-accepting; anthranilate-forming) | NH3 + Chorismate -> H2O + Pyruvate + H+ + Anthranilate | cytosol | 4.1.3.27 | RLEG3_RS15380 | -
Chorismate pyruvatemutase | Chorismate -> Prephenate | cytosol | 5.4.99.5 | - | -
Prephenate:NAD+ oxidoreductase(decarboxylating) | NAD + Prephenate -> NADH + CO2 + p-hydroxyphenylpyruvate | cytosol | 1.3.1.12 | RLEG3_RS19680 | -
Prephenate:NADP+ oxidoreductase(decarboxylating) | NADP + Prephenate -> NADPH + CO2 + p-hydroxyphenylpyruvate | cytosol | 1.3.1.13 | RLEG3_RS19680 | -
prephenate hydro-lyase (decarboxylating; phenylpyruvate-forming) | H+ + Prephenate -> H2O + CO2 + Phenylpyruvate | cytosol | 4.2.1.51, 4.2.1.91 | RLEG3_RS22340 | -
L-arogenate:2-oxoglutarate aminotransferase | Oxaloacetate + Pretyrosine <-> L-Aspartate + Prephenate | cytosol | 2.6.1.57, 2.6.1.78 | RLEG3_RS19685 and RLEG3_RS05865 | -
Shikimate:NADP+ 3-oxidoreductase | NADP + Shikimate <-> NADPH + H+ + 3-Dehydroshikimate | cytosol | 1.1.1.25, 1.1.1.282 | RLEG3_RS21470 and RLEG3_RS28375 | -
Phosphoenolpyruvate:D-erythrose-4-phosphate C-(1-carboxyvinyl)transferase (phosphate hydrolysing, 2-carboxy-2-oxoethyl-forming) | H2O + Phosphoenolpyruvate + D-Erythrose4-phosphate -> Phosphate + DAHP | cytosol | 2.5.1.54, 4.1.2.15 | RLEG3_RS11330 and RLEG3_RS11360 | -
2-Dehydro-3-deoxy-D-arabino-heptonate 7-phosphate phosphate-lyase (cyclyzing) | DAHP -> Phosphate + 5-Dehydroquinate | cytosol | 4.2.3.4 | RLEG3_RS19760 | -
3-Dehydroquinate hydro-lyase | 5-Dehydroquinate -> H2O + 3-Dehydroshikimate | cytosol | 4.2.1.10 | RLEG3_RS28350 and RLEG3_RS08800 | -
Quinate:pyrroloquinoline-quinone 3-oxidoreductase | Pyrroloquinoline-quinone + Quinate -> 5-Dehydroquinate + PQQH2 | cytosol | 1.1.5.8, 1.1.99.25 | RLEG3_RS16995 | -

Subsystem: Phenylalanine, tyrosine and tryptophan biosynthesis